Pathway: Degradation of aromatic compounds - Vibrio neocaledonicus
KEGG pathway vnl01220
Organism: Vibrio neocaledonicus (Prokaryotes > Bacteria > other Gammaproteobacteria > Vibrio)
Genes are placed on KEGG's reference pathway by orthology. The organism may not use every step.
Only part of this genome's gene assignments is listed here.
Class: Pathway map

Reactions:
Acetaldehyde => Acetyl-CoA. Acetaldehyde + CoA + NAD+ <=> Acetyl-CoA + NADH + H+ (R00228, EC 1.2.1.10). Catalysed by acetaldehyde dehydrogenase / alcohol dehydrogenase: D3H41_11660.
5-Carboxymethyl-2-hydroxymuconate <=> 5-Carboxy-2-oxohept-3-enedioate (R04379, EC 5.3.3.10). Catalysed by 5-carboxymethyl-2-hydroxymuconate isomerase: D3H41_01195.
3,4-Dihydroxybenzoate => 3-Carboxy-cis,cis-muconate. 3,4-Dihydroxybenzoate + Oxygen <=> 3-Carboxy-cis,cis-muconate (R01631, EC 1.13.11.3). Catalysed by protocatechuate 3,4-dioxygenase, beta subunit: D3H41_17300.
2-Carboxy-2,5-dihydro-5-oxofuran-2-acetate => 2-Oxo-2,3-dihydrofuran-5-acetate. 2-Carboxy-2,5-dihydro-5-oxofuran-2-acetate <=> 2-Oxo-2,3-dihydrofuran-5-acetate + CO2 (R03470, EC 4.1.1.44). Catalysed by 4-carboxymuconolactone decarboxylase: D3H41_24600.
Phenol => 4-Hydroxybenzoate. 4-Hydroxybenzoate <=> Phenol + CO2 (R01238, EC 4.1.1.61). Catalysed by flavin prenyltransferase: D3H41_01560.
1-Hydroxymethylnaphthalene => 1-Naphthaldehyde. 1-Hydroxymethylnaphthalene + NAD+ <=> 1-Naphthaldehyde + NADH + H+ (R06917, EC 1.1.1.1). Catalysed by S-(hydroxymethyl)glutathione dehydrogenase / alcohol dehydrogenase: D3H41_22210; acetaldehyde dehydrogenase / alcohol dehydrogenase: D3H41_11660; alcohol dehydrogenase: D3H41_25110.
(2-Naphthyl)methanol => 2-Naphthaldehyde. (2-Naphthyl)methanol + NAD+ <=> 2-Naphthaldehyde + NADH + H+ (R06927, EC 1.1.1.1). Catalysed by S-(hydroxymethyl)glutathione dehydrogenase / alcohol dehydrogenase: D3H41_22210; acetaldehyde dehydrogenase / alcohol dehydrogenase: D3H41_11660; alcohol dehydrogenase: D3H41_25110.
